Pathway: Terpenoid backbone biosynthesis - Bacillus cereus ATCC 14579
KEGG pathway bce00900
Organism: Bacillus cereus ATCC 14579 (Prokaryotes > Bacteria > Bacilli > Bacillus)
Derived from the reference map by orthology, which does not show that the pathway is active here.
Class: Metabolism > Metabolism of terpenoids and polyketides

Terpenoids, also known as isoprenoids, are a large class of natural products consisting of isoprene (C5) units. There are two biosynthetic pathways, the mevalonate pathway and the non-mevalonate pathway or the MEP/DOXP pathway, for the terpenoid building blocks: isopentenyl diphosphate (IPP) and dimethylallyl diphosphate (DMAPP). The action of prenyltransferases then generates higher-order building blocks: geranyl diphosphate (GPP), farsenyl diphosphate (FPP), and geranylgeranyl diphosphate (GGPP), which are the precursors of monoterpenoids (C10), sesquiterpenoids (C15), and diterpenoids (C20), respectively. Condensation of these building blocks gives rise to the precursors of sterols (C30) and carotenoids (C40). The MEP/DOXP pathway is absent in higher animals and fungi, but in green plants the MEP/DOXP and mevalonate pathways co-exist in separate cellular compartments. The MEP/DOXP pathway, operating in the plastids, is responsible for the formation of essential oil monoterpenes and linalyl acetate, some sesquiterpenes, diterpenes, and carotenoids and phytol. The mevalonate pathway, operating in the cytosol, gives rise to triterpenes, sterols, and most sesquiterpenes.

## C10-C20 isoprenoid biosynthesis, bacteria (module M00364, complete in this genome)
Step 1: Dimethylallyl diphosphate + Isopentenyl diphosphate => Geranyl diphosphate. Dimethylallyl diphosphate + Isopentenyl diphosphate <=> Diphosphate + Geranyl diphosphate (R01658, EC 2.5.1.1). Catalysed by geranylgeranyl diphosphate synthase, type II: BC4177.
Step 2: Geranyl diphosphate + Isopentenyl diphosphate => trans,trans-Farnesyl diphosphate. Geranyl diphosphate + Isopentenyl diphosphate <=> Diphosphate + trans,trans-Farnesyl diphosphate (R02003, EC 2.5.1.10). Catalysed by geranylgeranyl diphosphate synthase, type II: BC4177.
Step 3: trans,trans-Farnesyl diphosphate + Isopentenyl diphosphate => Geranylgeranyl diphosphate. trans,trans-Farnesyl diphosphate + Isopentenyl diphosphate <=> Diphosphate + Geranylgeranyl diphosphate (R02061, EC 2.5.1.29). Catalysed by geranylgeranyl diphosphate synthase, type II: BC4177.

## C5 isoprenoid biosynthesis, non-mevalonate pathway (module M00096, partly present)
Step 1: D-Glyceraldehyde 3-phosphate + Pyruvate <=> 1-Deoxy-D-xylulose 5-phosphate. Pyruvate + D-Glyceraldehyde 3-phosphate <=> 1-Deoxy-D-xylulose 5-phosphate + CO2 (R05636, EC 2.2.1.7). Catalysed by 1-deoxy-D-xylulose-5-phosphate synthase: BC4176.
Step 2: 1-Deoxy-D-xylulose 5-phosphate => 2-C-Methyl-D-erythritol 4-phosphate. 2-C-Methyl-D-erythritol 4-phosphate + NADP+ <=> 1-Deoxy-D-xylulose 5-phosphate + NADPH + H+ (R05688, EC 1.1.1.267). Catalysed by 1-deoxy-D-xylulose-5-phosphate reductoisomerase: BC3341, BC3819.
Step 3: 2-C-Methyl-D-erythritol 4-phosphate => 4-(Cytidine 5'-diphospho)-2-C-methyl-D-erythritol. 2-C-Methyl-D-erythritol 4-phosphate + CTP <=> 4-(Cytidine 5'-diphospho)-2-C-methyl-D-erythritol + Diphosphate (R05633, EC 2.7.7.60). Catalysed by 2-C-methyl-D-erythritol 4-phosphate cytidylyltransferase: BC0106.
Step 4: 4-(Cytidine 5'-diphospho)-2-C-methyl-D-erythritol => 2-Phospho-4-(cytidine 5'-diphospho)-2-C-methyl-D-erythritol. 4-(Cytidine 5'-diphospho)-2-C-methyl-D-erythritol + ATP <=> 2-Phospho-4-(cytidine 5'-diphospho)-2-C-methyl-D-erythritol + ADP (R05634, EC 2.7.1.148). Catalysed by 4-diphosphocytidyl-2-C-methyl-D-erythritol kinase: BC0050.
Step 5: 2-Phospho-4-(cytidine 5'-diphospho)-2-C-methyl-D-erythritol => 2-C-Methyl-D-erythritol 2,4-cyclodiphosphate. 2-Phospho-4-(cytidine 5'-diphospho)-2-C-methyl-D-erythritol <=> 2-C-Methyl-D-erythritol 2,4-cyclodiphosphate + CMP (R05637, EC 4.6.1.12). Catalysed by 2-C-methyl-D-erythritol 2,4-cyclodiphosphate synthase: BC0107.
Step 6: 2-C-Methyl-D-erythritol 2,4-cyclodiphosphate => 1-Hydroxy-2-methyl-2-butenyl 4-diphosphate. 2-C-Methyl-D-erythritol 2,4-cyclodiphosphate + 2 Reduced ferredoxin <=> 1-Hydroxy-2-methyl-2-butenyl 4-diphosphate + H2O + 2 Oxidized ferredoxin (R08689, EC 1.17.7.1). Catalysed by (E)-4-hydroxy-3-methylbut-2-enyl-diphosphate synthase: BC4276. Alternatively: 1-Hydroxy-2-methyl-2-butenyl 4-diphosphate + H2O + Oxidized flavodoxin <=> 2-C-Methyl-D-erythritol 2,4-cyclodiphosphate + Reduced flavodoxin (R10859, EC 1.17.7.3). Catalysed by (E)-4-hydroxy-3-methylbut-2-enyl-diphosphate synthase: BC4276.
Step 7: 1-Hydroxy-2-methyl-2-butenyl 4-diphosphate => Isopentenyl diphosphate. Reaction R05884. No gene is listed for this step.
Step 8: Isopentenyl diphosphate <=> Dimethylallyl diphosphate (R01123, EC 5.3.3.2). Catalysed by isopentenyl-diphosphate Delta-isomerase: BC1499.

## Further reactions
- Acetyl-CoA <=> Acetoacetyl-CoA. 2 Acetyl-CoA <=> CoA + Acetoacetyl-CoA (R00238, EC 2.3.1.9). Catalysed by acetyl-CoA C-acetyltransferase: BC3627, BC4023, BC5344.
- trans,trans-Farnesyl diphosphate => di-trans,poly-cis-Undecaprenyl diphosphate. trans,trans-Farnesyl diphosphate + 8 Isopentenyl diphosphate <=> di-trans,poly-cis-Undecaprenyl diphosphate + 8 Diphosphate (R06447, EC 2.5.1.31). Catalysed by undecaprenyl diphosphate synthase: BC3821.
- trans,trans-Farnesyl diphosphate => all-trans-Heptaprenyl diphosphate. trans,trans-Farnesyl diphosphate + 4 Isopentenyl diphosphate <=> all-trans-Heptaprenyl diphosphate + 4 Diphosphate (R09247, EC 2.5.1.30). Catalysed by heptaprenyl diphosphate synthase component 1: BC1512; heptaprenyl diphosphate synthase component 2: BC1514.

## Modules complete in this genome
- C10-C20 isoprenoid biosynthesis, bacteria (M00364)
